# Cardiolipin Biosynthesis CL(i-12:0/a-13:0/a-17:0/i-16:0) (SMP0049510, PW050418)

Organism: Homo sapiens
Category: Disease

## Summary
Cardiolipin (CL) is an important component of the inner mitochondrial membrane where it constitutes about 20% of the total lipid composition. It is essential for the optimal function of numerous enzymes that are involved in mitochondrial energy metabolism. (Wikipedia) Cardiolipin biosynthesis occurs mainly in the mitochondria, but there also exists an alternative synthesis route for CDP-diacylglycerol that takes place in the endoplasmic reticulum. This second route may supplement this pathway. All membrane-localized enzymes are coloured dark green in the image. First, dihydroxyacetone phosphate (or glycerone phosphate) from glycolysis is used by the cytosolic enzyme glycerol-3-phosphate dehydrogenase [NAD(+)] to synthesize sn-glycerol 3-phosphate. Second, the mitochondrial outer membrane enzyme glycerol-3-phosphate acyltransferase esterifies an acyl-group to the sn-1 position of sn-glycerol 3-phosphate to form 1-acyl-sn-glycerol 3-phosphate (lysophosphatidic acid or LPA). Third, the enzyme 1-acyl-sn-glycerol-3-phosphate acyltransferase converts LPA into phosphatidic acid (PA or 1,2-diacyl-sn-glycerol 3-phosphate) by esterifying an acyl-group to the sn-2 position of the glycerol backbone. PA is then transferred to the inner mitochondrial membrane to continue cardiolipin synthesis. Fourth, magnesium-dependent phosphatidate cytidylyltransferase catalyzes the conversion of PA into CDP-diacylglycerol. Fifth, CDP-diacylglycerol--glycerol-3-phosphate 3-phosphatidyltransferase synthesizes phosphatidylglycerophosphate (PGP). Sixth, phosphatidylglycerophosphatase and protein-tyrosine phosphatase dephosphorylates PGP to form phosphatidylglycerol (PG). Last, cardiolipin synthase catalyzes the synthesis of cardiolipin by transferring a phosphatidyl group from a second CDP-diacylglycerol to PG. It requires a divalent metal cation cofactor. Newly synthesized cardiolipins undergo remodeling, a process carried out by the enzyme tafazzin. A mutated tafazzin gene disrupts this post-synthetic remodeling and causes Barth syndrome (BTHS), an X-linked human disease (PMID: 16973164). BTHS patients seem to lack acyl specificity and consequently, many potential cardiolipin species can exist (PMID: 16226238).

## Reactions
1. NADH + Dihydroxyacetone phosphate + Hydrogen Ion => NAD + Glycerol 3-phosphate; enzyme: Glycerol-3-phosphate dehydrogenase [NAD(+)], cytoplasmic (GPD1)
2. Isododecanoyl-CoA + Glycerol 3-phosphate => Coenzyme A + LPA(i-12:0/0:0); enzyme: Glycerol-3-phosphate acyltransferase 1, mitochondrial (GPAM)
3. LPA(i-12:0/0:0) + Anteisotridecanoyl-CoA => Coenzyme A + PA(i-12:0/a-13:0); enzyme: 1-acyl-sn-glycerol-3-phosphate acyltransferase epsilon (AGPAT5)
4. Cytidine triphosphate + PA(i-12:0/a-13:0) => CDP-DG(i-12:0/a-13:0) + Pyrophosphate; enzyme: Phosphatidate cytidylyltransferase 2 (CDS2); EC 2.7.7.41
5. CDP-DG(i-12:0/a-13:0) + Glycerol 3-phosphate => Cytidine monophosphate + PGP(i-12:0/a-13:0); enzyme: CDP-diacylglycerol--glycerol-3-phosphate 3-phosphatidyltransferase, mitochondrial (PGS1); EC 2.7.8.5
6. Water + PGP(i-12:0/a-13:0) => PG(i-12:0/a-13:0) + Phosphate; enzyme: Phosphatidylglycerophosphatase and protein-tyrosine phosphatase 1 (PTPMT1)
7. CDP-DG(a-17:0/i-16:0) + PG(i-12:0/a-13:0) => Cytidine monophosphate + CL(i-12:0/a-13:0/a-17:0/i-16:0); enzyme: Cardiolipin synthase (CRLS1)

## Linked pathways
Glycolysis via Dihydroxyacetone phosphate

## Proteins
Phosphatidate cytidylyltransferase 2 (CDS2, O95674); Cardiolipin synthase (CRLS1, Q9UJA2); CDP-diacylglycerol--glycerol-3-phosphate 3-phosphatidyltransferase, mitochondrial (PGS1, Q32NB8); Glycerol-3-phosphate acyltransferase 1, mitochondrial (GPAM, Q9HCL2); Glycerol-3-phosphate dehydrogenase [NAD(+)], cytoplasmic (GPD1, P21695); Phosphatidylglycerophosphatase and protein-tyrosine phosphatase 1 (PTPMT1, Q8WUK0); 1-acyl-sn-glycerol-3-phosphate acyltransferase epsilon (AGPAT5, Q9NUQ2)

## Metabolites
Anteisotridecanoyl-CoA; CDP-DG(a-17:0/i-16:0); CDP-DG(i-12:0/a-13:0); CL(i-12:0/a-13:0/a-17:0/i-16:0); Coenzyme A; Cytidine monophosphate; Cytidine triphosphate; Dihydroxyacetone phosphate; Glycerol 3-phosphate; Hydrogen Ion; Isododecanoyl-CoA; LPA(i-12:0/0:0); NAD; NADH; PA(i-12:0/a-13:0); PG(i-12:0/a-13:0); PGP(i-12:0/a-13:0); Phosphate; Pyrophosphate; Water

## References
PMID 16678169, PMID 21173190, PMID 22409430, PMID 18238778, PMID 16460752, PMID 24549054, PMID 7772607, PMID 14702039, PMID 17974005